bin88.mdl (vicru93/Community-scale-metabolic-modelling-in-AD): Cysteine and methionine metabolism
Organism: an organism or community that the file does not name
17 reactions and 21 genes.
The model file names no subsystems; reactions are grouped by the subsystem or pathway that their identifiers have in BiGG, VMH, KEGG or MetaCyc, so a group may be only a fragment of its pathway.

1. 5-Methylthio-5-deoxy-D-ribose-1-phosphate ketol-isomerase (rxn03057_c0), EC 5.3.1.23
   methylthioribose-1-phosphate <-> methylthioribulose-1-phosphate  (cytosol)
   Genes: bin88.fa_assembly.RAST.CDS.2553 and bin88.fa_assembly.RAST.CDS.2553_mRNA
   Rhea 19990, 19992; KEGG R04420; MetaNetX MNXR101759

2. O4-succinyl-L-homoserine:hydrogen sulfide S-(3-amino-3-carboxypropyl)transferase (rxn05957_c0), EC 2.5.1.-, 2.5.1.48
   H2S + O-Succinyl-L-homoserine -> Succinate + Homocysteine  (cytosol)
   Genes: bin88.fa_assembly.RAST.CDS.3328 and bin88.fa_assembly.RAST.CDS.1056
   Rhea 27829; KEGG R01288; MetaNetX MNXR104382, MNXR138828

3. 5-Methyltetrahydrofolate:L-homocysteine S-methyltransferase (rxn00693_c0), EC 2.1.1.13
   Homocysteine + 5-Methyltetrahydrofolate <-> L-Methionine + Tetrahydrofolate  (cytosol)
   Genes: bin88.fa_assembly.RAST.CDS.369_mRNA and bin88.fa_assembly.RAST.CDS.2775_mRNA and bin88.fa_assembly.RAST.CDS.369 and bin88.fa_assembly.RAST.CDS.2775
   Rhea 11175, 11173; KEGG R00946; MetaNetX MNXR139019, MNXR141853

4. ATP:L-methionine S-adenosyltransferase (rxn00126_c0), EC 2.5.1.6
   H2O + ATP + L-Methionine -> Phosphate + PPi + S-Adenosyl-L-methionine + H+  (cytosol)
   Genes: bin88.fa_assembly.RAST.CDS.1820_mRNA and bin88.fa_assembly.RAST.CDS.1820
   Rhea 21081, 21083; KEGG R00177; MetaNetX MNXR101407

5. S-Adenosyl-L-methionine:L-homocysteine S-methyltransferase (rxn00452_c0), EC 2.1.1.10
   S-Adenosyl-L-methionine + Homocysteine -> S-Adenosyl-homocysteine + L-Methionine + H+  (cytosol)
   Rhea 21823; KEGG R00650; MetaNetX MNXR100577, MNXR138506

6. S-Adenosyl-L-homocysteine hydrolase (rxn00141_c0), EC 3.3.1.1
   H2O + S-Adenosyl-homocysteine -> Homocysteine + Adenosine  (cytosol)
   Genes: bin88.fa_assembly.RAST.CDS.2337_mRNA and bin88.fa_assembly.RAST.CDS.2337
   Rhea 21711; KEGG R00192; MetaNetX MNXR95492, MNXR138021

7. L-methionine:oxidized-thioredoxin S-oxidoreductase (rxn06077_c0), EC 1.8.4.14, 1.8.4.13
   H2O + L-Methionine + trdox <-> L-Methionine S-oxide + trdrd  (cytosol)
   Genes: bin88.fa_assembly.RAST.CDS.2951 or (bin88.fa_assembly.RAST.CDS.1882 and bin88.fa_assembly.RAST.CDS.1882_mRNA)
   KEGG R02025; MetaNetX MNXR101484

8. O-acetyl-L-homoserine acetate-lyase (L-homocysteine forming) (rxn06078_c0)
   H2S2O3 + O-Acetyl-L-homoserine + trdrd -> Acetate + H+ + Sulfite + Homocysteine + trdox  (cytosol)
   Genes: bin88.fa_assembly.RAST.CDS.3328 and bin88.fa_assembly.RAST.CDS.1056
   KEGG R02026; MetaNetX MNXR95622, MNXR138033

9. 2-keto-4-methylthiobutyrate transamination (rxn05108_c0), EC 2.6.1.5, 2.6.1.57
   L-Glutamate + 4-methylthio 2-oxobutyrate <-> 2-Oxoglutarate + L-Methionine  (cytosol)
   Genes: bin88.fa_assembly.RAST.CDS.2994_mRNA and bin88.fa_assembly.RAST.CDS.2994
   Rhea 25799; KEGG R07396; MetaNetX MNXR95923

10. L-Cysteine:2-oxoglutarate aminotransferase (rxn00647_c0), EC 2.6.1.3, 2.6.1.1
   2-Oxoglutarate + L-Cysteine <-> L-Glutamate + Mercaptopyruvate  (cytosol)
   Genes: bin88.fa_assembly.RAST.CDS.985 and bin88.fa_assembly.RAST.CDS.2959_mRNA and bin88.fa_assembly.RAST.CDS.985_mRNA and bin88.fa_assembly.RAST.CDS.2959
   Rhea 17444; KEGG R00895; MetaNetX MNXR96990

11. L-Cysteate:2-oxoglutarate aminotransferase (rxn01757_c0), EC 2.6.1.1
   2-Oxoglutarate + L-Cysteate <-> L-Glutamate + 3-Sulfopyruvate  (cytosol)
   Genes: bin88.fa_assembly.RAST.CDS.985 and bin88.fa_assembly.RAST.CDS.2959_mRNA and bin88.fa_assembly.RAST.CDS.985_mRNA and bin88.fa_assembly.RAST.CDS.2959
   KEGG R02433; MetaNetX MNXR95161

12. S-adenosyl-L-methionine carboxy-lyase [(5-deoxy-5-adenosyl)(3-aminopropyl)methylsulfonium-forming] (rxn00127_c0), EC 4.1.1.50
   S-Adenosyl-L-methionine + H+ -> CO2 + S-Adenosylmethioninamine  (cytosol)
   Rhea 15982, 15984; KEGG R00178; MetaNetX MNXR95455

13. S-Adenosylmethioninamine:putrescine 3-aminopropyltransferase (rxn01406_c0), EC 2.5.1.16
   S-Adenosylmethioninamine + Putrescine -> H+ + 5-Methylthioadenosine + Spermidine  (cytosol)
   Rhea 12724; KEGG R01920; MetaNetX MNXR95860

14. S-adenosyl-L-methionine methylthioadenosine-lyase (1-aminocyclopropane-1-carboxylate-forming) (rxn00128_c0), EC 4.4.1.14
   5-Methylthioadenosine + H+ + 1-Aminocyclopropane-1-carboxylate -> S-Adenosyl-L-methionine  (cytosol)
   Rhea 21747, 21745; KEGG R00179; MetaNetX MNXR95394

15. O-acetyl-L-homoserine:hydrogen sulfide S-(3-amino-3-carboxypropyl)transferase (rxn00952_c0), EC 2.5.1.49, 4.2.99.10
   H2S + O-Acetyl-L-homoserine -> Acetate + Homocysteine  (cytosol)
   Genes: bin88.fa_assembly.RAST.CDS.3328 and bin88.fa_assembly.RAST.CDS.1056
   Rhea 27825; KEGG R01287; MetaNetX MNXR95631, MNXR138035

16. O-Succinyl-L-homoserine succinate-lyase (adding cysteine) (rxn15395_c0), EC 2.5.1.48, 4.2.99.9
   L-Cysteine + O-Succinyl-L-homoserine -> Succinate + H+ + (2R)-2-azaniumyl-4-{[(2R)-2-azaniumyl-2-carboxylatoethyl]sulfanyl}butanoate  (cytosol)
   Genes: bin88.fa_assembly.RAST.CDS.3328 and bin88.fa_assembly.RAST.CDS.1056
   Rhea 20400, 20398; KEGG R03260; MetaNetX MNXR104380

17. 3-Mercaptopyruvate:cyanide sulfurtransferase (rxn02229_c0), EC 2.8.1.2
   Pyruvate + H2S2O3 -> Sulfite + Mercaptopyruvate  (cytosol)
   Rhea 21743; KEGG R03105; MetaNetX MNXR107950

Genes: bin88.fa_assembly.RAST.CDS.2553, bin88.fa_assembly.RAST.CDS.2553_mRNA, bin88.fa_assembly.RAST.CDS.3328, bin88.fa_assembly.RAST.CDS.1056, bin88.fa_assembly.RAST.CDS.1820_mRNA, bin88.fa_assembly.RAST.CDS.1820, bin88.fa_assembly.RAST.CDS.985, bin88.fa_assembly.RAST.CDS.2959_mRNA, bin88.fa_assembly.RAST.CDS.985_mRNA, bin88.fa_assembly.RAST.CDS.2959, bin88.fa_assembly.RAST.CDS.2951, bin88.fa_assembly.RAST.CDS.1882, bin88.fa_assembly.RAST.CDS.1882_mRNA, bin88.fa_assembly.RAST.CDS.2994_mRNA, bin88.fa_assembly.RAST.CDS.2994, bin88.fa_assembly.RAST.CDS.369_mRNA, bin88.fa_assembly.RAST.CDS.2775_mRNA, bin88.fa_assembly.RAST.CDS.369, bin88.fa_assembly.RAST.CDS.2775, bin88.fa_assembly.RAST.CDS.2337_mRNA, bin88.fa_assembly.RAST.CDS.2337